Glucosinolate biosynthesis in Thermocrinis albus (strain DSM 14484 / JCM 11386 / HI 11/12)
Subsystem of Path2Models BMID000000140281, a genome-scale metabolic model of Thermocrinis albus (strain DSM 14484 / JCM 11386 / HI 11/12). It holds 3 reactions and 2 genes.
The model assigns no subsystems; reactions are grouped by the KEGG pathway of their KEGG reaction, so a group may be only a fragment of its pathway. Arrows are two-way because the pipeline did not curate directions.

1. L-Valine:2-oxoglutarate aminotransferase, EC 2.6.1.42, 2.6.1.6
   3-methyl-2-oxobutanoate + L-glutamate ⇌ L-valine zwitterion + 2-oxoglutarate  (intracellular)
   Genes: Thal_0472 or MetaCyc_GHKY_481_MONOMER

2. L-Isoleucine:2-oxoglutarate aminotransferase, EC 2.6.1.42, 2.6.1.67
   2-oxoglutarate + L-isoleucine zwitterion ⇌ (S)-3-methyl-2-oxovalerate + L-glutamate  (intracellular)
   Genes: Thal_0472 or MetaCyc_GHKY_481_MONOMER

3. L-Leucine:2-oxoglutarate aminotransferase, EC 2.6.1.42, 2.6.1.6, 2.6.1.67
   4-methyl-2-oxopentanoate + L-glutamate ⇌ L-leucine zwitterion + 2-oxoglutarate  (intracellular)
   Genes: Thal_0472 or MetaCyc_GHKY_481_MONOMER